Carbon metabolism - Acidiferrobacter thiooxydans
KEGG pathway aty01200
Organism: Acidiferrobacter thiooxydans (Prokaryotes > Bacteria > other Gammaproteobacteria > Acidiferrobacter)
Genes are placed on KEGG's reference pathway by orthology. The organism may not use every step.
Only part of this genome's gene assignments is listed here.
Class: Pathway map

Reductive pentose phosphate cycle (Calvin cycle) (module M00165, complete in this genome)
(1) CO2 + D-Ribulose 1,5-bisphosphate => 3-Phospho-D-glycerate. D-Ribulose 1,5-bisphosphate + CO2 + H2O <=> 2 3-Phospho-D-glycerate (R00024, EC 4.1.1.39). Catalysed by ribulose-bisphosphate carboxylase large chain: A9R16_004500, A9R16_004820, A9R16_010245; ribulose-bisphosphate carboxylase small chain: A9R16_004495, A9R16_010240.
(2) 3-Phospho-D-glycerate <=> 3-Phospho-D-glyceroyl phosphate. ATP + 3-Phospho-D-glycerate <=> ADP + 3-Phospho-D-glyceroyl phosphate (R01512, EC 2.7.2.3). Catalysed by phosphoglycerate kinase: A9R16_002430.
(3) 3-Phospho-D-glyceroyl phosphate <=> D-Glyceraldehyde 3-phosphate. D-Glyceraldehyde 3-phosphate + Orthophosphate + NAD+ <=> 3-Phospho-D-glyceroyl phosphate + NADH + H+ (R01061, EC 1.2.1.12). Catalysed by glyceraldehyde 3-phosphate dehydrogenase (phosphorylating): gap (A9R16_002425).
(4) D-Glyceraldehyde 3-phosphate <=> Glycerone phosphate (R01015, EC 5.3.1.1). Catalysed by triosephosphate isomerase (TIM): tpiA (A9R16_011990).
(5) D-Glyceraldehyde 3-phosphate + Glycerone phosphate <=> D-Fructose 1,6-bisphosphate. D-Fructose 1,6-bisphosphate <=> Glycerone phosphate + D-Glyceraldehyde 3-phosphate (R01068, EC 4.1.2.13). Catalysed by fructose-bisphosphate aldolase, class II: fba (A9R16_002440), A9R16_013895.
(6) D-Fructose 1,6-bisphosphate => D-Fructose 6-phosphate. D-Fructose 1,6-bisphosphate + H2O <=> D-Fructose 6-phosphate + Orthophosphate (R00762, EC 3.1.3.11). Catalysed by fructose-1,6-bisphosphatase I: A9R16_010385.
(7) D-Fructose 6-phosphate + D-Glyceraldehyde 3-phosphate <=> D-Erythrose 4-phosphate + D-Xylulose 5-phosphate (R01067, EC 2.2.1.1). Catalysed by transketolase: tkt (A9R16_002420).
(8) D-Erythrose 4-phosphate + Glycerone phosphate => Sedoheptulose 1,7-bisphosphate. Sedoheptulose 1,7-bisphosphate <=> Glycerone phosphate + D-Erythrose 4-phosphate (R01829, EC 4.1.2.13). Catalysed by fructose-bisphosphate aldolase, class II: fba, A9R16_013895.
(9) From the product of step 7: D-Erythrose 4-phosphate + D-Fructose 6-phosphate <=> Sedoheptulose 7-phosphate + D-Glyceraldehyde 3-phosphate. Sedoheptulose 7-phosphate + D-Glyceraldehyde 3-phosphate <=> D-Erythrose 4-phosphate + D-Fructose 6-phosphate (R08575, EC 2.2.1.2). Catalysed by transaldolase: tal (A9R16_012985).
(10) From the product of step 8: Sedoheptulose 1,7-bisphosphate => Sedoheptulose 7-phosphate. Reaction R01845.
(11) Sedoheptulose 7-phosphate + D-Glyceraldehyde 3-phosphate <=> D-Ribose 5-phosphate + D-Xylulose 5-phosphate (R01641, EC 2.2.1.1). Catalysed by transketolase: tkt.
(12) D-Ribose 5-phosphate <=> D-Ribulose 5-phosphate (R01056, EC 5.3.1.6). Catalysed by ribose 5-phosphate isomerase A: rpiA (A9R16_001485).
(13) From the product of step 11: D-Xylulose 5-phosphate <=> D-Ribulose 5-phosphate. D-Ribulose 5-phosphate <=> D-Xylulose 5-phosphate (R01529, EC 5.1.3.1). Catalysed by ribulose-phosphate 3-epimerase: rpe (A9R16_002490).
(14) D-Ribulose 5-phosphate => D-Ribulose 1,5-bisphosphate. ATP + D-Ribulose 5-phosphate <=> ADP + D-Ribulose 1,5-bisphosphate (R01523, EC 2.7.1.19). Catalysed by phosphoribulokinase: A9R16_002415.

Pentose phosphate pathway (Pentose phosphate cycle) (module M00004, complete in this genome)
(1) beta-D-Glucose 6-phosphate => D-Glucono-1,5-lactone 6-phosphate. beta-D-Glucose 6-phosphate + NADP+ <=> D-Glucono-1,5-lactone 6-phosphate + NADPH + H+ (R02736, EC 1.1.1.363, 1.1.1.49). Catalysed by glucose-6-phosphate 1-dehydrogenase: zwf (A9R16_002485). Alternatively: beta-D-Glucose 6-phosphate + NAD+ <=> D-Glucono-1,5-lactone 6-phosphate + NADH + H+ (R10907, EC 1.1.1.363). Catalysed by glucose-6-phosphate 1-dehydrogenase: zwf.
(2) D-Glucono-1,5-lactone 6-phosphate => 6-Phospho-D-gluconate. D-Glucono-1,5-lactone 6-phosphate + H2O <=> 6-Phospho-D-gluconate (R02035, EC 3.1.1.31). Catalysed by 6-phosphogluconolactonase: pgl (A9R16_002480).
(3) 6-Phospho-D-gluconate => D-Ribulose 5-phosphate. 6-Phospho-D-gluconate + NADP+ <=> D-Ribulose 5-phosphate + CO2 + NADPH + H+ (R01528, EC 1.1.1.44). Catalysed by 6-phosphogluconate dehydrogenase: gnd (A9R16_010550). Alternatively: 6-Phospho-D-gluconate + NAD+ <=> D-Ribulose 5-phosphate + CO2 + NADH + H+ (R10221, EC 1.1.1.343). Catalysed by 6-phosphogluconate dehydrogenase: gnd.
(4) D-Ribulose 5-phosphate <=> D-Xylulose 5-phosphate. Reaction R01529 (rpe), as in step 13 of module M00165.
(5) From the product of step 3: D-Ribulose 5-phosphate <=> D-Ribose 5-phosphate. Reaction R01056 (rpiA), as in step 12 of module M00165.
(6) D-Ribose 5-phosphate + D-Xylulose 5-phosphate <=> Sedoheptulose 7-phosphate + D-Glyceraldehyde 3-phosphate. Reaction R01641 (tkt), as in step 11 of module M00165.
(7) Sedoheptulose 7-phosphate + D-Glyceraldehyde 3-phosphate <=> D-Erythrose 4-phosphate + D-Fructose 6-phosphate. Reaction R08575 (tal), as in step 9 of module M00165.
(8) D-Erythrose 4-phosphate + D-Xylulose 5-phosphate <=> D-Fructose 6-phosphate + D-Glyceraldehyde 3-phosphate. Reaction R01067 (tkt), as in step 7 of module M00165.
(9) D-Fructose 6-phosphate <=> alpha-D-Glucose 6-phosphate. alpha-D-Glucose 6-phosphate <=> D-Fructose 6-phosphate (R13199, EC 5.3.1.9). Catalysed by glucose-6-phosphate isomerase: pgi (A9R16_010545).
(10) alpha-D-Glucose 6-phosphate <=> beta-D-Glucose 6-phosphate (R02739, EC 5.3.1.9). Catalysed by glucose-6-phosphate isomerase: pgi.

Glycolysis (Embden-Meyerhof pathway), glucose => pyruvate (module M00001, complete in this genome)
(1) alpha-D-Glucose => alpha-D-Glucose 6-phosphate. ATP + alpha-D-Glucose <=> ADP + alpha-D-Glucose 6-phosphate (R01786, EC 2.7.1.2). Catalysed by glucokinase: glk (A9R16_010555).
(2) alpha-D-Glucose 6-phosphate <=> D-Fructose 6-phosphate. Reaction R13199 (pgi), as in step 9 of module M00004.
(3) D-Fructose 6-phosphate => D-Fructose 1,6-bisphosphate. ATP + D-Fructose 6-phosphate <=> ADP + D-Fructose 1,6-bisphosphate (R00756, EC 2.7.1.11). Catalysed by ATP-dependent phosphofructokinase / diphosphate-dependent phosphofructokinase: A9R16_000865.
(4) D-Fructose 1,6-bisphosphate <=> Glycerone phosphate + D-Glyceraldehyde 3-phosphate. Reaction R01068 (fba, A9R16_013895), as in step 5 of module M00165.
(5) Glycerone phosphate <=> D-Glyceraldehyde 3-phosphate. Reaction R01015 (tpiA), as in step 4 of module M00165.
(6) D-Glyceraldehyde 3-phosphate <=> 3-Phospho-D-glyceroyl phosphate. Reaction R01061 (gap), as in step 3 of module M00165.
(7) 3-Phospho-D-glyceroyl phosphate <=> 3-Phospho-D-glycerate. Reaction R01512 (A9R16_002430), as in step 2 of module M00165.
(8) 3-Phospho-D-glycerate <=> 2-Phospho-D-glycerate. 2-Phospho-D-glycerate <=> 3-Phospho-D-glycerate (R01518, EC 5.4.2.12). Catalysed by 2,3-bisphosphoglycerate-independent phosphoglycerate mutase: gpmI (A9R16_000750), A9R16_011565.
(9) 2-Phospho-D-glycerate <=> Phosphoenolpyruvate. 2-Phospho-D-glycerate <=> Phosphoenolpyruvate + H2O (R00658, EC 4.2.1.11). Catalysed by enolase 1/2/3: eno (A9R16_006035), eno (A9R16_013005).
(10) Phosphoenolpyruvate => Pyruvate. ATP + Pyruvate <=> ADP + Phosphoenolpyruvate (R00200, EC 2.7.1.40). Catalysed by pyruvate kinase: pyk (A9R16_002435).

Glycine cleavage system (module M00621, complete in this genome)
(1) Glycine + Lipoylprotein <=> [Protein]-S8-aminomethyldihydrolipoyllysine + CO2 (R03425, EC 1.4.4.2). Catalysed by glycine cleavage system P protein (glycine dehydrogenase) subunit 1: gcvPA (A9R16_014350); glycine cleavage system P protein (glycine dehydrogenase) subunit 2: gcvPB (A9R16_014340).
(2) [Protein]-S8-aminomethyldihydrolipoyllysine + Tetrahydrofolate <=> Dihydrolipoylprotein + 5,10-Methylenetetrahydrofolate + Ammonia (R04125, EC 2.1.2.10). Catalysed by glycine cleavage system T protein (aminomethyltransferase): gcvT (A9R16_014360).
(3) Dihydrolipoylprotein => Lipoylprotein. Dihydrolipoylprotein + NAD+ <=> Lipoylprotein + NADH + H+ (R03815, EC 1.8.1.4). Catalysed by dihydrolipoyl dehydrogenase: A9R16_006420, A9R16_007265, A9R16_012615, A9R16_013390.
(4) From the substrate of step 2: Glycine + Tetrahydrofolate => Ammonia + 5,10-Methylenetetrahydrofolate. Glycine + Tetrahydrofolate + NAD+ <=> 5,10-Methylenetetrahydrofolate + Ammonia + CO2 + NADH + H+ (R01221, EC 1.4.1.27). Catalysed by glycine cleavage system P protein (glycine dehydrogenase) subunit 1: gcvPA; glycine cleavage system P protein (glycine dehydrogenase) subunit 2: gcvPB; dihydrolipoyl dehydrogenase: A9R16_006420, A9R16_007265, A9R16_012615, A9R16_013390; glycine cleavage system T protein (aminomethyltransferase): gcvT.

Citrate cycle, first carbon oxidation, oxaloacetate => 2-oxoglutarate (module M00010, complete in this genome)
(1) Oxaloacetate + Acetyl-CoA <=> Citrate. Citrate + CoA <=> Acetyl-CoA + H2O + Oxaloacetate (R00351, EC 2.3.3.1). Catalysed by citrate synthase: A9R16_009705.
(2) Citrate => Isocitrate. Citrate <=> cis-Aconitate + H2O (R01325, EC 4.2.1.3). Catalysed by aconitate hydratase A / 2-methylisocitrate dehydratase: A9R16_002645. Then: Isocitrate <=> cis-Aconitate + H2O (R01900, EC 4.2.1.3). Catalysed by aconitate hydratase A / 2-methylisocitrate dehydratase: A9R16_002645. Alternatively: Citrate <=> Isocitrate (R01324, EC 4.2.1.3). Catalysed by aconitate hydratase A / 2-methylisocitrate dehydratase: A9R16_002645.
(3) Isocitrate => 2-Oxoglutarate. Isocitrate + NADP+ <=> Oxalosuccinate + NADPH + H+ (R01899, EC 1.1.1.42). Catalysed by isocitrate dehydrogenase: icd (A9R16_009565). Then: Oxalosuccinate <=> 2-Oxoglutarate + CO2 (R00268, EC 1.1.1.42). Catalysed by isocitrate dehydrogenase: icd. Alternatively: Isocitrate + NADP+ <=> 2-Oxoglutarate + CO2 + NADPH + H+ (R00267, EC 1.1.1.42). Catalysed by isocitrate dehydrogenase: icd.

Phosphate acetyltransferase-acetate kinase pathway, acetyl-CoA => acetate (module M00579, complete in this genome)
(1) Acetyl-CoA <=> Acetyl phosphate. Acetyl-CoA + Orthophosphate <=> CoA + Acetyl phosphate (R00230, EC 2.3.1.8). Catalysed by phosphate acetyltransferase: A9R16_007275.
(2) Acetyl phosphate <=> Acetate. ATP + Acetate <=> ADP + Acetyl phosphate (R00315, EC 2.7.2.1). Catalysed by acetate kinase: A9R16_003625.

Citrate cycle (TCA cycle, Krebs cycle) (module M00009, partly present)
(1) Acetyl-CoA + Oxaloacetate <=> Citrate. Reaction R00351 (A9R16_009705), as in step 1 of module M00010.
(2) Citrate => Isocitrate. Reaction R01325 (A9R16_002645), as in step 2 of module M00010. Then: Reaction R01900 (A9R16_002645), as in step 2 of module M00010. Alternatively: Reaction R01324 (A9R16_002645), as in step 2 of module M00010.
(3) Isocitrate => 2-Oxoglutarate. Reaction R01899 (icd), as in step 3 of module M00010. Then: Reaction R00268 (icd), as in step 3 of module M00010. Alternatively: Reaction R00267 (icd), as in step 3 of module M00010.
(4) 2-Oxoglutarate + Enzyme N6-(lipoyl)lysine => [Dihydrolipoyllysine-residue succinyltransferase] S-succinyldihydrolipoyllysine. Reaction R00621 then R03316 or R01700.
(5) [Dihydrolipoyllysine-residue succinyltransferase] S-succinyldihydrolipoyllysine => Succinyl-CoA + Enzyme N6-(dihydrolipoyl)lysine. Reaction R02570.
(6) Enzyme N6-(dihydrolipoyl)lysine => Enzyme N6-(lipoyl)lysine. Enzyme N6-(dihydrolipoyl)lysine + NAD+ <=> Enzyme N6-(lipoyl)lysine + NADH + H+ (R07618, EC 1.8.1.4). Catalysed by dihydrolipoyl dehydrogenase: A9R16_006420, A9R16_007265, A9R16_012615, A9R16_013390.
(7) Succinyl-CoA <=> Succinate. ATP + Succinate + CoA <=> ADP + Orthophosphate + Succinyl-CoA (R00405, EC 6.2.1.5). Catalysed by succinyl-CoA synthetase alpha subunit: sucD (A9R16_009490); succinyl-CoA synthetase beta subunit: sucC (A9R16_009495).
(8) Succinate <=> Fumarate. Quinone + Succinate <=> Hydroquinone + Fumarate (R02164, EC 1.3.5.1). Catalysed by succinate dehydrogenase flavoprotein subunit: sdhA (A9R16_006060); succinate dehydrogenase iron-sulfur subunit: A9R16_006065; succinate dehydrogenase cytochrome b subunit: sdhC (A9R16_006050); succinate dehydrogenase membrane anchor subunit: sdhD (A9R16_006055).
(9) Fumarate <=> (S)-Malate. Reaction R01082.
(10) (S)-Malate <=> Oxaloacetate. (S)-Malate + NAD+ <=> Oxaloacetate + NADH + H+ (R00342, EC 1.1.1.37). Catalysed by malate dehydrogenase: A9R16_012795.

Serine biosynthesis, glycerate-3P => serine (module M00020, partly present)
(1) 3-Phospho-D-glycerate => 3-Phosphonooxypyruvate. 3-Phospho-D-glycerate + NAD+ <=> 3-Phosphonooxypyruvate + NADH + H+ (R01513, EC 1.1.1.95). Catalysed by D-3-phosphoglycerate dehydrogenase / 2-oxoglutarate reductase: A9R16_004715.
(2) 3-Phosphonooxypyruvate => O-Phospho-L-serine. O-Phospho-L-serine + 2-Oxoglutarate <=> 3-Phosphonooxypyruvate + L-Glutamate (R04173, EC 2.6.1.52). Catalysed by phosphoserine aminotransferase: serC (A9R16_004710).
(3) O-Phospho-L-serine => L-Serine. Reaction R00582.

Further reactions
  Acetyl-CoA => Malonyl-CoA. ATP + Acetyl-CoA + HCO3- <=> ADP + Orthophosphate + Malonyl-CoA (R00742, EC 6.4.1.2). Catalysed by acetyl-CoA carboxylase, biotin carboxylase subunit: accC (A9R16_000460); acetyl-CoA carboxylase carboxyl transferase subunit alpha: A9R16_006015; acetyl-CoA carboxylase carboxyl transferase subunit beta: accD (A9R16_004140); acetyl-CoA carboxylase biotin carboxyl carrier protein: accB (A9R16_000465).
  3-Hydroxypropionyl-CoA => Propenoyl-CoA. 3-Hydroxypropionyl-CoA <=> Propenoyl-CoA + H2O (R03045, EC 4.2.1.17). Catalysed by 3-hydroxyacyl-CoA dehydrogenase / enoyl-CoA hydratase / 3-hydroxybutyryl-CoA epimerase: A9R16_015125.
  Crotonoyl-CoA <=> (S)-3-Hydroxybutanoyl-CoA. (S)-3-Hydroxybutanoyl-CoA <=> Crotonoyl-CoA + H2O (R03026, EC 4.2.1.17). Catalysed by 3-hydroxyacyl-CoA dehydrogenase / enoyl-CoA hydratase / 3-hydroxybutyryl-CoA epimerase: A9R16_015125.
  (S)-3-Hydroxybutanoyl-CoA <=> Acetoacetyl-CoA. (S)-3-Hydroxybutanoyl-CoA + NAD+ <=> Acetoacetyl-CoA + NADH + H+ (R01975, EC 1.1.1.35). Catalysed by 3-hydroxyacyl-CoA dehydrogenase / enoyl-CoA hydratase / 3-hydroxybutyryl-CoA epimerase: A9R16_015125.
  Acetoacetyl-CoA <=> Acetyl-CoA. 2 Acetyl-CoA <=> CoA + Acetoacetyl-CoA (R00238, EC 2.3.1.9). Catalysed by acetyl-CoA C-acetyltransferase: A9R16_015130.
  Acetyl-CoA <=> Pyruvate. 2 Reduced ferredoxin + Acetyl-CoA + CO2 + 2 H+ <=> 2 Oxidized ferredoxin + Pyruvate + CoA (R01196, EC 1.2.7.1). Catalysed by pyruvate ferredoxin oxidoreductase alpha subunit: A9R16_007305; pyruvate ferredoxin oxidoreductase beta subunit: A9R16_007300; pyruvate ferredoxin oxidoreductase gamma subunit: A9R16_007310.
  Pyruvate => Phosphoenolpyruvate. ATP + Pyruvate + H2O <=> AMP + Phosphoenolpyruvate + Orthophosphate (R00199, EC 2.7.9.2). Catalysed by pyruvate, water dikinase: ppsA (A9R16_007270).
  Pyruvate => Oxaloacetate. ATP + Pyruvate + HCO3- <=> ADP + Orthophosphate + Oxaloacetate (R00344, EC 6.4.1.1). Catalysed by pyruvate carboxylase subunit A: A9R16_009005; pyruvate carboxylase subunit B: oadA (A9R16_009010).
  D-Ribulose 1,5-bisphosphate => 2-Phosphoglycolate + 3-Phospho-D-glycerate. D-Ribulose 1,5-bisphosphate + Oxygen <=> 3-Phospho-D-glycerate + 2-Phosphoglycolate (R03140, EC 4.1.1.39). Catalysed by ribulose-bisphosphate carboxylase large chain: A9R16_004500, A9R16_004820, A9R16_010245; ribulose-bisphosphate carboxylase small chain: A9R16_004495, A9R16_010240.
  Glycine => L-Serine. 5,10-Methylenetetrahydrofolate + Glycine + H2O <=> Tetrahydrofolate + L-Serine (R00945, EC 2.1.2.1). Catalysed by glycine hydroxymethyltransferase: A9R16_005165.
  Coenzyme M 7-mercaptoheptanoylthreonine-phosphate heterodisulfide => Coenzyme B + Coenzyme M. Coenzyme B + Coenzyme M + 2 Oxidized ferredoxin <=> Coenzyme M 7-mercaptoheptanoylthreonine-phosphate heterodisulfide + 2 Reduced ferredoxin + 2 H+ (R11931, EC 1.8.7.3). Catalysed by heterodisulfide reductase subunit B2: A9R16_001325; heterodisulfide reductase subunit C2: A9R16_001320.
  Coenzyme M 7-mercaptoheptanoylthreonine-phosphate heterodisulfide => Coenzyme B + Coenzyme M. Coenzyme B + Coenzyme M + 2 Coenzyme F420 + 2 Reduced ferredoxin + 2 H+ <=> Coenzyme M 7-mercaptoheptanoylthreonine-phosphate heterodisulfide + 2 Reduced coenzyme F420 + 2 Oxidized ferredoxin (R11928, EC 1.8.98.4). Catalysed by heterodisulfide reductase subunit B2: A9R16_001325; heterodisulfide reductase subunit C2: A9R16_001320.
  Coenzyme M 7-mercaptoheptanoylthreonine-phosphate heterodisulfide => Coenzyme B + Coenzyme M. Coenzyme B + Coenzyme M + 2 Reduced ferredoxin + 2 H+ <=> Coenzyme M 7-mercaptoheptanoylthreonine-phosphate heterodisulfide + 2 Oxidized ferredoxin + 2 Hydrogen (R11943, EC 1.8.98.5). Catalysed by heterodisulfide reductase subunit B2: A9R16_001325; heterodisulfide reductase subunit C2: A9R16_001320.
  Coenzyme M 7-mercaptoheptanoylthreonine-phosphate heterodisulfide => Coenzyme B + Coenzyme M. Coenzyme B + Coenzyme M + 2 Reduced ferredoxin + 2 CO2 + 2 H+ <=> Coenzyme M 7-mercaptoheptanoylthreonine-phosphate heterodisulfide + 2 Oxidized ferredoxin + 2 Formate (R11944, EC 1.8.98.6). Catalysed by heterodisulfide reductase subunit B2: A9R16_001325; heterodisulfide reductase subunit C2: A9R16_001320.
  Acetate => Acetyl-CoA. ATP + Acetate + CoA <=> AMP + Diphosphate + Acetyl-CoA (R00235, EC 6.2.1.1). Catalysed by acetyl-CoA synthetase: acs (A9R16_011805).
  CO2 => Formate. Formate + NADP+ <=> CO2 + NADPH + H+ (R00134, EC 1.17.1.10). Catalysed by formate dehydrogenase (NADP+) beta subunit: A9R16_007295.
  10-Formyltetrahydrofolate => 5,10-Methenyltetrahydrofolate. 5,10-Methenyltetrahydrofolate + H2O <=> 10-Formyltetrahydrofolate + H+ (R01655, EC 3.5.4.9). Catalysed by methylenetetrahydrofolate dehydrogenase (NADP+) / methenyltetrahydrofolate cyclohydrolase: folD (A9R16_009355).
  5,10-Methenyltetrahydrofolate => 5,10-Methylenetetrahydrofolate. 5,10-Methylenetetrahydrofolate + NADP+ <=> 5,10-Methenyltetrahydrofolate + NADPH (R01220, EC 1.5.1.5). Catalysed by methylenetetrahydrofolate dehydrogenase (NADP+) / methenyltetrahydrofolate cyclohydrolase: folD.
  5,10-Methylenetetrahydrofolate => 5-Methyltetrahydrofolate. 5-Methyltetrahydrofolate + NAD+ <=> 5,10-Methylenetetrahydrofolate + NADH + H+ (R07168, EC 1.5.1.54). Catalysed by methylenetetrahydrofolate reductase (NADH): metF (A9R16_000645).
  Propanoyl-CoA => Propenoyl-CoA. Electron-transferring flavoprotein + Propanoyl-CoA <=> Reduced electron-transferring flavoprotein + Propenoyl-CoA (R04432, EC 1.3.8.1). Catalysed by butyryl-CoA dehydrogenase: A9R16_003035.
  (S)-Malate <=> Pyruvate + CO2. (S)-Malate + NADP+ <=> Pyruvate + CO2 + NADPH + H+ (R00216, EC 1.1.1.40). Catalysed by malate dehydrogenase (oxaloacetate-decarboxylating)(NADP+): A9R16_015100.
  L-Serine => O-Acetyl-L-serine. L-Serine + Acetyl-CoA <=> O-Acetyl-L-serine + CoA (R00586, EC 2.3.1.30). Catalysed by serine O-acetyltransferase: cysE (A9R16_005550).
  D-Ribose 5-phosphate <=> 5-Phospho-alpha-D-ribose 1-diphosphate. ATP + D-Ribose 5-phosphate <=> AMP + 5-Phospho-alpha-D-ribose 1-diphosphate (R01049, EC 2.7.6.1). Catalysed by ribose-phosphate pyrophosphokinase: A9R16_002020.
  (Z)-But-2-ene-1,2,3-tricarboxylate <=> (2S,3R)-3-Hydroxybutane-1,2,3-tricarboxylate. (2S,3R)-3-Hydroxybutane-1,2,3-tricarboxylate <=> (Z)-But-2-ene-1,2,3-tricarboxylate + H2O (R04425, EC 4.2.1.99). Catalysed by aconitate hydratase A / 2-methylisocitrate dehydratase: A9R16_002645.
  Pyruvate => Acetyl-CoA. Pyruvate + CoA + NAD+ <=> Acetyl-CoA + CO2 + NADH + H+ (R00209, EC 1.2.1.104). Catalysed by pyruvate dehydrogenase E1 component subunit alpha: pdhA (A9R16_012625); pyruvate dehydrogenase E1 component subunit beta: A9R16_012620; dihydrolipoyl dehydrogenase: A9R16_006420, A9R16_007265, A9R16_012615, A9R16_013390.
  Butanoyl-CoA => Crotonoyl-CoA. Butanoyl-CoA + FAD <=> FADH2 + Crotonoyl-CoA (R01175, EC 1.3.8.1). Catalysed by butyryl-CoA dehydrogenase: A9R16_003035.
  2-Oxoglutarate => Succinyl-CoA. 2-Oxoglutarate + CoA + NAD+ <=> Succinyl-CoA + CO2 + NADH + H+ (R08549, EC 1.2.1.105). Catalysed by dihydrolipoyl dehydrogenase: A9R16_006420, A9R16_007265, A9R16_012615, A9R16_013390.
  alpha-D-Glucose 6-phosphate <=> beta-D-Fructose 6-phosphate (R02740, EC 5.3.1.9). Catalysed by glucose-6-phosphate isomerase: pgi.
  L-Serine => Ammonia + Pyruvate. L-Serine <=> Pyruvate + Ammonia (R00220, EC 4.3.1.19). Catalysed by threonine dehydratase: ilvA (A9R16_001465).
  Formate => CO2. Formate + NAD+ <=> H+ + CO2 + NADH (R00519, EC 1.17.1.9). Catalysed by formate dehydrogenase major subunit: fdhF (A9R16_012435).
  Formaldehyde => Formate. S-Formylglutathione + H2O <=> Formate + Glutathione (R00527, EC 3.1.2.12). Catalysed by S-formylglutathione hydrolase: fghA (A9R16_004565).
  Formaldehyde => Formate. Formaldehyde + NAD+ + H2O <=> Formate + NADH + H+ (R00604, EC 1.2.1.46). Catalysed by glutathione-independent formaldehyde dehydrogenase: A9R16_012475.
  Formaldehyde => Formate. S-(Hydroxymethyl)glutathione + NAD+ <=> S-Formylglutathione + NADH + H+ (R06983, EC 1.1.1.284). Catalysed by S-(hydroxymethyl)glutathione dehydrogenase / alcohol dehydrogenase: A9R16_004560.
  Formamide => Formate + Ammonia. Formamide + H2O <=> Formate + Ammonia (R00524, EC 3.5.1.49). Catalysed by formamidase: A9R16_010370.
  Links beta-D-Glucose and D-Glucono-1,5-lactone. beta-D-Glucose + NAD+ <=> D-Glucono-1,5-lactone + NADH + H+ (R01520, EC 1.1.1.47). Catalysed by glucose 1-dehydrogenase: A9R16_007255.
  D-Glucono-1,5-lactone => D-Gluconic acid. D-Glucono-1,5-lactone + H2O <=> D-Gluconic acid (R01519, EC 3.1.1.17). Catalysed by gluconolactonase: A9R16_011050.
  Links beta-D-Glucose and D-Glucono-1,5-lactone. beta-D-Glucose + NADP+ <=> D-Glucono-1,5-lactone + NADPH + H+ (R01521, EC 1.1.1.47). Catalysed by glucose 1-dehydrogenase: A9R16_007255.

Modules complete in this genome
  Citrate cycle, first carbon oxidation, oxaloacetate => 2-oxoglutarate (M00010)
  Glycolysis, core module involving three-carbon compounds (M00002)
  Pentose phosphate pathway (Pentose phosphate cycle) (M00004)
  PRPP biosynthesis, ribose-5P => PRPP (M00005)
  Pentose phosphate pathway, oxidative phase, glucose-6P => ribulose-5P (M00006)
  Glycolysis (Embden-Meyerhof pathway), glucose => pyruvate (M00001)
  Pentose phosphate pathway, non-oxidative phase, fructose-6P => ribose-5P (M00007)
  Glycine cleavage system (M00621)
  Phosphate acetyltransferase-acetate kinase pathway, acetyl-CoA => acetate (M00579)
  Reductive pentose phosphate cycle (Calvin cycle) (M00165)
